Published model iCA1273: Exchange/demand reaction
Organism: an organism that the file does not name
2 reactions.
The model file names no subsystems; reactions are grouped by the subsystem or pathway that their identifiers have in BiGG, VMH, KEGG or MetaCyc, so a group may be only a fragment of its pathway.

Boundary reactions, cytosol, leaves the system: 4 Hydroxy benzyl alcohol; 5' deoxyribose.